Terpenoid backbone biosynthesis in Prevotella sp. P4-65 & P4-76 & P5-60 & P5-119 & P5-125 & CAG:592 (metagenomic species pangenome msp_0176)
Subsystem of Gut microbiome atlas model msp_0176, a genome-scale metabolic model of Prevotella sp. P4-65 & P4-76 & P5-60 & P5-119 & P5-125 & CAG:592 (metagenomic species pangenome msp_0176). It holds 17 reactions.
The model file names no subsystems; reactions are grouped by the subsystem or pathway that their identifiers have in BiGG, VMH, KEGG or MetaCyc, so a group may be only a fragment of its pathway.

- 2 NAD + CoA + Mevalonic acid <-> 2 NADH + 2 H+ + HMG-CoA in the cytosol. (R)-Mevalonate:NAD+ oxidoreductase (CoA-acetylating) (EC 1.1.1.88), no gene assigned.
- ATP + 5-phosphomevalonate <-> ADP + 5-diphosphomevalonate in the cytosol. ATP:(R)-5-phosphomevalonate phosphotransferase (EC 2.7.4.2), no gene assigned.
- ATP + 5-diphosphomevalonate -> ADP + Phosphate + CO2 + Isopentenyldiphosphate in the cytosol. ATP:(R)-5-diphosphomevalonate carboxy-lyase (dehydrating) (EC 4.1.1.33), no gene assigned.
- Isopentenyldiphosphate <-> DMAPP in the cytosol. Isopentenyl-diphosphate delta3-delta2-isomerase (EC 5.3.3.2), no gene assigned.
- Isopentenyldiphosphate + DMAPP -> PPi + Geranyldiphosphate in the cytosol. Dimethylallyl-diphosphate:isopentenyl-diphosphate (EC 2.5.1.1, 2.5.1.10, 2.5.1.29), no gene assigned.
- Isopentenyldiphosphate + Geranyldiphosphate -> PPi + Farnesyldiphosphate in the cytosol. Geranyl-diphosphate:isopentenyl-diphosphate geranyltrans-transferase (EC 2.5.1.1, 2.5.1.10, 2.5.1.29), no gene assigned.
- Isopentenyldiphosphate + Farnesyldiphosphate -> PPi + Geranylgeranyl diphosphate in the cytosol. trans,trans-Farnesyl-diphosphate:isopentenyl-diphosphate (EC 2.5.1.29), no gene assigned.
- 3 NADPH + 3 H+ + Geranylgeranyl diphosphate -> 3 NADP + Phytyl diphosphate in the cytosol. rxn01487 (EC 1.3.1.83), no gene assigned.
- 3 Isopentenyldiphosphate + Farnesyldiphosphate -> 3 PPi + all-trans-Hexaprenyl diphosphate in the cytosol. Hexaprenyl-pyrophosphate-synthase (EC 2.5.1.83), no gene assigned.
- 7 Isopentenyldiphosphate + trans,trans,cis-Geranylgeranyl diphosphate -> 7 PPi + Bactoprenyl diphosphate in the cytosol. di-trans,poly-cis-Decaprenyl-diphosphate:isopentenyl-diphosphate (EC 2.5.1.31), no gene assigned.
- CTP + 2-C-methyl-D-erythritol4-phosphate <-> PPi + 4--cytidine5-diphospho-2-C-methyl-D-erythritol in the cytosol. CTP: 2-C-Methyl-D-erythritol 4-phosphate cytidylyltransferase (EC 2.7.7.60), no gene assigned.
- ATP + 4--cytidine5-diphospho-2-C-methyl-D-erythritol <-> ADP + 2-phospho-4--cytidine5-diphospho-2-C-methyl-D-erythritol in the cytosol. ATP: 4-(Cytidine 5'-diphospho)-2-C-methyl-D-erythritol (EC 2.7.1.148), no gene assigned.
- CMP + 2-C-methyl-D-erythritol2-4-cyclodiphosphate -> 2-phospho-4--cytidine5-diphospho-2-C-methyl-D-erythritol in the cytosol. 2-Phospho-4-(cytidine 5'-diphospho)-2-C-methyl-D-erythritol (EC 4.6.1.12), no gene assigned.
- NADP + 2-C-methyl-D-erythritol4-phosphate <-> NADPH + H+ + 1-deoxy-D-xylulose5-phosphate in the cytosol. 1-Deoxy-D-xylulose-5-phosphate isomeroreductase (EC 1.1.1.267), no gene assigned.
- 2-C-methyl-D-erythritol2-4-cyclodiphosphate + 2 Reducedferredoxin <-> H2O + 1-Hydroxy-2-methyl-2-butenyl 4-diphosphate + 2 Oxidizedferredoxin in the cytosol. (E)-4-hydroxy-3-methylbut-2-en-1-yl-diphosphate:oxidized ferredoxinoxidoreductase (hydrating) (EC 1.17.7.1), no gene assigned.
- NADPH + H+ + 1-Hydroxy-2-methyl-2-butenyl 4-diphosphate -> H2O + NADP + Isopentenyldiphosphate in the cytosol. isopentenyl-diphosphate:NAD(P)+ oxidoreductase (EC 1.17.1.2), no gene assigned.
- NADH + H+ + 1-Hydroxy-2-methyl-2-butenyl 4-diphosphate -> H2O + NAD + DMAPP in the cytosol. 1-hydroxy-2-methyl-2-(E)-butenyl 4-diphosphate reductase (dmpp) (EC 1.17.1.2), no gene assigned.